Galactose metabolism - Bacillus sp. WP8
KEGG pathway bacw00052
Organism: Bacillus sp. WP8 (Prokaryotes > Bacteria > Bacilli > Bacillus)
Genes are placed on KEGG's reference pathway by orthology. The organism may not use every step.
Class: Metabolism > Carbohydrate metabolism

UDP-Gal biosynthesis, Gal => UDP-Gal (module M00554, complete in this genome)
(1) alpha-D-Galactose => alpha-D-Galactose 1-phosphate. ATP + alpha-D-Galactose <=> ADP + alpha-D-Galactose 1-phosphate (R01092, EC 2.7.1.6). Catalysed by galactokinase: QR42_17400.
(2) alpha-D-Galactose 1-phosphate <=> UDP-alpha-D-galactose. UDP-glucose + alpha-D-Galactose 1-phosphate <=> D-Glucose 1-phosphate + UDP-alpha-D-galactose (R00955, EC 2.7.7.12). Catalysed by UDPglucose--hexose-1-phosphate uridylyltransferase: QR42_17390.

Further reactions
* UDP-alpha-D-galactose <=> UDP-glucose. UDP-glucose <=> UDP-alpha-D-galactose (R00291, EC 5.1.3.2). Catalysed by UDP-glucose 4-epimerase: QR42_16120, QR42_17395.
* D-Tagatose 6-phosphate <=> D-Tagatose 1,6-bisphosphate. D-Tagatose 6-phosphate + ATP <=> D-Tagatose 1,6-bisphosphate + ADP (R03236, EC 2.7.1.11). Catalysed by 6-phosphofructokinase 1: QR42_12920.
* D-Tagatose 1,6-bisphosphate <=> Glycerone phosphate + D-Glyceraldehyde 3-phosphate (R01069, EC 4.1.2.40). Catalysed by tagatose 1,6-diphosphate aldolase GatY/KbaY: kbaY (QR42_08995).
* D-Tagatose 6-phosphate <=> D-Tagatose 1,6-bisphosphate. CTP + D-Tagatose 6-phosphate <=> CDP + D-Tagatose 1,6-bisphosphate (R03237, EC 2.7.1.11). Catalysed by 6-phosphofructokinase 1: QR42_12920.
* D-Tagatose 6-phosphate <=> D-Tagatose 1,6-bisphosphate. UTP + D-Tagatose 6-phosphate <=> UDP + D-Tagatose 1,6-bisphosphate (R03238, EC 2.7.1.11). Catalysed by 6-phosphofructokinase 1: QR42_12920.
* D-Tagatose 6-phosphate <=> D-Tagatose 1,6-bisphosphate. ITP + D-Tagatose 6-phosphate <=> IDP + D-Tagatose 1,6-bisphosphate (R03239, EC 2.7.1.11). Catalysed by 6-phosphofructokinase 1: QR42_12920.
* Galactitol => Galactitol 1-phosphate. Galactitol + Protein N(pi)-phospho-L-histidine <=> Galactitol 1-phosphate + Protein histidine (R05570, EC 2.7.1.200). Catalysed by galactitol PTS system EIIA component: QR42_06045; galactitol PTS system EIIB component: QR42_06055; galactitol PTS system EIIC component: gatC (QR42_06050).
* D-Galactose <=> D-Tagatose (R13545, EC 5.3.1.4). Catalysed by L-arabinose isomerase: QR42_11700.
* alpha-D-Glucose <=> alpha-D-Glucose 6-phosphate. ATP + alpha-D-Glucose <=> ADP + alpha-D-Glucose 6-phosphate (R01786, EC 2.7.1.2). Catalysed by glucokinase: QR42_11195.
* Galactan => D-Galactose. Galactan + H2O <=> D-Galactose + Galactan (R01105, EC 3.2.1.23). Catalysed by beta-galactosidase: QR42_18080.
* alpha-D-Galactosyl-(1->3)-1D-myo-inositol <=> D-Galactose + myo-Inositol. alpha-D-Galactosyl-(1->3)-1D-myo-inositol + H2O <=> myo-Inositol + D-Galactose (R01194, EC 3.2.1.22). Catalysed by alpha-galactosidase: QR42_08905.
* Raffinose => Sucrose. Raffinose + H2O <=> D-Galactose + Sucrose (R01103, EC 3.2.1.22). Catalysed by alpha-galactosidase: QR42_08905.
* Sucrose => D-Glucose + D-Fructose. Sucrose + H2O <=> D-Fructose + D-Glucose (R00801, EC 3.2.1.26). Catalysed by beta-fructofuranosidase: QR42_17320.
* Raffinose => Melibiose. Raffinose + H2O <=> Melibiose + D-Fructose (R02410, EC 3.2.1.26). Catalysed by beta-fructofuranosidase: QR42_17320.
* Melibiose => D-Galactose + D-Glucose. Melibiose + H2O <=> D-Galactose + D-Glucose (R01101, EC 3.2.1.22). Catalysed by alpha-galactosidase: QR42_08905.
* Stachyose => D-Galactose + Raffinose. Stachyose + H2O <=> Raffinose + D-Galactose (R03634, EC 3.2.1.22). Catalysed by alpha-galactosidase: QR42_08905.
* Stachyose => D-Gal alpha 1->6D-Gal alpha 1->6D-Glucose. Stachyose + H2O <=> D-Gal alpha 1->6D-Gal alpha 1->6D-Glucose + D-Fructose (R03635, EC 3.2.1.26). Catalysed by beta-fructofuranosidase: QR42_17320.
* D-Gal alpha 1->6D-Gal alpha 1->6D-Glucose => Melibiose + D-Galactose. D-Gal alpha 1->6D-Gal alpha 1->6D-Glucose + H2O <=> D-Galactose + Melibiose (R05549, EC 3.2.1.22). Catalysed by alpha-galactosidase: QR42_08905.
* D-Glucose 1-phosphate <=> UDP-glucose. UTP + D-Glucose 1-phosphate <=> Diphosphate + UDP-glucose (R00289, EC 2.7.7.9). Catalysed by UTP--glucose-1-phosphate uridylyltransferase: QR42_16175.
* D-Glucose 1-phosphate <=> alpha-D-Glucose 6-phosphate (R00959, EC 5.4.2.2). Catalysed by phosphoglucomutase: QR42_04615.
* 3-beta-D-Galactosyl-sn-glycerol <=> Glycerol + D-Galactose. 3-beta-D-Galactosyl-sn-glycerol + H2O <=> D-Galactose + Glycerol (R01104, EC 3.2.1.22). Catalysed by alpha-galactosidase: QR42_08905.
* Epimelibiose <=> D-Mannose + D-Galactose. Epimelibiose + H2O <=> D-Mannose + D-Galactose (R01329, EC 3.2.1.22). Catalysed by alpha-galactosidase: QR42_08905.
* Melibiitol <=> D-Sorbitol + D-Galactose. Melibiitol + H2O <=> D-Sorbitol + D-Galactose (R02926, EC 3.2.1.22). Catalysed by alpha-galactosidase: QR42_08905.

Modules complete in this genome
* UDP-Gal biosynthesis, Gal => UDP-Gal (M00554)
